Organism: Saccharomyces cerevisiae S288C
Source: YMDB

Proteins
Probable 1-acyl-sn-glycerol-3-phosphate acyltransferase (SLC1, YDL052C, P33333); Glycerol-3-phosphate O-acyltransferase 1 (GPT1, YBL011W, P32784); Glycerol-3-phosphate O-acyltransferase 2 (GPT2, YKR067W, P36148); Lysophospholipid acyltransferase (ALE1, YOR175C, Q08548); CDP-diacylglycerol--glycerol-3-phosphate 3-phosphatidyltransferase (PGS1, YCL004W, P25578); Phosphatidate cytidylyltransferase (CDS1, YBR029C, P38221); Cardiolipin synthase (CRD1, YDL142C, Q07560); Lipase 5 (TGL5, YOR081C, Q12043); Lipase 4 (TGL4, YKR089C, P36165); Phosphatidylglycerophosphatase GEP4, mitochondrial (GEP4, YHR100C, P38812); Taz1p (N1NWI7); Cld1p (N1P9W4); Mitochondrial distribution and morphology protein 35 (MDM35, YKL053C-A, O60200); Mitochondrial distribution and morphology protein 10 (MDM10, YAL010C, P18409); Maintenance of mitochondrial morphology protein 1 (MMM1, YLL006W, P41800); Mitochondrial distribution and morphology protein 34 (MDM34, YGL219C, P53083); Phosphatidate cytidylyltransferase, mitochondrial (TAM41, YGR046W, P53230); Protein UPS1, mitochondrial (UPS1, YLR193C, Q05776); Lysophosphatidic acid:oleoyl-CoA acyltransferase 1 (LOA1, YPR139C, Q06508); Mitochondrial distribution and morphology protein 12 (MDM12, YOL009C, Q92328)

Metabolites
Coenzyme A; Glycerol 3-phosphate; Pyrophosphate; LPA(16:0/0:0); Cytidine triphosphate; Palmityl-CoA; Dihydroxyacetone phosphate; Cytidine monophosphate; NADPH; NADP; hexadec-2-enoyl-CoA; palmitoyl-CoA; hydron; water; phosphate; PA(16:0/16:1(9Z)); CL(15:0/16:1(11Z)/16:1(9Z)/25:1(9Z)); 1-MLCL(0:0/16:0/16:0/16:0); 2-MLCL(16:0/16:0/16:0/0:0); CDP-DG(15:0/16:1(11Z)); CDP-DG(16:1(9Z)/25:1(9Z)); PA(15:0/16:1(11Z)); PGP(15:0/16:1(11Z)); PG(15:0/16:1(11Z)); Glycerone phosphate

Reactions of these enzymes among the pathway's metabolites
1. PA(15:0/16:1(11Z)) + Hydrogen Ion + Cytidine triphosphate => Pyrophosphate + CDP-DG(15:0/16:1(11Z)); enzyme: Phosphatidate cytidylyltransferase (CDS1), Phosphatidate cytidylyltransferase, mitochondrial (TAM41)
2. CDP-DG(15:0/16:1(11Z)) + Glycerol 3-phosphate => PGP(15:0/16:1(11Z)) + Hydrogen Ion + Cytidine monophosphate; enzyme: CDP-diacylglycerol--glycerol-3-phosphate 3-phosphatidyltransferase (PGS1)
3. PGP(15:0/16:1(11Z)) + Water => Phosphate + PG(15:0/16:1(11Z)); enzyme: Phosphatidylglycerophosphatase GEP4, mitochondrial (GEP4)
4. PG(15:0/16:1(11Z)) + CDP-DG(16:1(9Z)/25:1(9Z)) => Cytidine monophosphate + Hydrogen Ion + CL(15:0/16:1(11Z)/16:1(9Z)/25:1(9Z)); enzyme: Cardiolipin synthase (CRD1)
5. CL(15:0/16:1(11Z)/16:1(9Z)/25:1(9Z)) => 1-MLCL(0:0/16:0/16:0/16:0); enzyme: Cld1p (N1P9W4)
6. 2-MLCL(16:0/16:0/16:0/0:0) => CL(15:0/16:1(11Z)/16:1(9Z)/25:1(9Z)); enzyme: Taz1p (N1NWI7)

Pathway: Cardiolipin Biosynthesis CL(15:0/16:1(11Z)/16:1(9Z)/25:1(9Z)) (PW011770)